Tepidimicrobiaceae_MAG_10_testmultiplegenomes (TheMEMOLab/SalmonMicrobialGenomeAtlas_SMGA), a genome-scale metabolic model of an organism or community that the file does not name: subsystems with one or two reactions

- ATP + Butyrate ⇌ ADP + Butanoyl phosphate in the cytosol. Butyrate kinase, reversible (EC 2.7.2.7), encoded by Tepidimicrobiaceae_MAG_10__testmultiplegenomes.RAST.CDS.1570.
Subsystem: Butanoate metabolism

- dTTP + D-Glucose 1-phosphate + H+ → dTDP-glucose(2-) + Diphosphate in the cytosol. Glucose-1-Phosphate Thymidylyltransferase (EC 2.7.7.24), no gene assigned.
- dTDP-glucose(2-) → dTDP-4-dehydro-6-deoxy-alpha-D-glucose(2-) + H2O in the cytosol. DTDPglucose 4, 6-Dehydratase (EC 4.2.1.46), no gene assigned.
Subsystem: Nucleotide sugar metabolism

- D-Glucose 1-phosphate + H+ + UTP ⇌ Diphosphate + UDPglucose in the cytosol. UTP-Glucose-1-Phosphate Uridylyltransferase, no gene assigned.
- UDPglucose ⇌ UDP-D-galactose(2-) in the cytosol. UDPglucose 4-Epimerase (EC 5.1.3.2), encoded by Tepidimicrobiaceae_MAG_10__testmultiplegenomes.RAST.CDS.264.
Subsystem: Galactose metabolism

- CO2 + H2O ⇌ H+ + Bicarbonate in the cytosol. Carboxylic Acid Dissociation, no gene assigned.
Subsystem: Miscellaneous

- H2O + NAD+ + Ammonium ⇌ 2 H+ + Hydroxylamine + NADH in the cytosol. NADH:hydroxylamine oxidoreductase, encoded by Tepidimicrobiaceae_MAG_10__testmultiplegenomes.RAST.CDS.360.
Subsystem: Nitrogen metabolism

- CoA + Oxidized ferredoxin + H+ + Indolepyruvate ⇌ CO2 + Reduced ferredoxin + S-2-(indol-3-yl)acetyl-CoA in the cytosol. indolepyruvate ferredoxin oxidoreductase, encoded by (Tepidimicrobiaceae_MAG_10__testmultiplegenomes.RAST.CDS.326 or Tepidimicrobiaceae_MAG_10__testmultiplegenomes.RAST.CDS.237) or (Tepidimicrobiaceae_MAG_10__testmultiplegenomes.RAST.CDS.327 or Tepidimicrobiaceae_MAG_10__testmultiplegenomes.RAST.CDS.21 or Tepidimicrobiaceae_MAG_10__testmultiplegenomes.RAST.CDS.238).
Subsystem: Tryptophan metabolism

- Isopentenyl diphosphate ⇌ Dimethylallyl diphosphate in the cytosol. Isopentenyl-Diphosphate D-Isomerase (EC 5.3.3.2), encoded by Tepidimicrobiaceae_MAG_10__testmultiplegenomes.RAST.CDS.923.
Subsystem: Squalene and cholesterol synthesis

- Acetyl-CoA + Maltose ⇌ Acetyl-maltose + CoA in the cytosol. maltose O-acetyltransferase (EC 2.3.1.79), encoded by Tepidimicrobiaceae_MAG_10__testmultiplegenomes.RAST.CDS.1419.
Subsystem: Starch and sucrose metabolism

- H+ + (S)-methylmalonyl-CoA(5-) → CO2 + Propanoyl-CoA in the cytosol. Methylmalonyl Coenzyme A Decarboxylase (EC 4.1.1.41, 4.1.1.9), encoded by Tepidimicrobiaceae_MAG_10__testmultiplegenomes.RAST.CDS.1100.
Subsystem: Valine, leucine, and isoleucine metabolism

- H2O + Diphosphate → H+ + 2 phosphate in the cytosol. Inorganic Diphosphatase (EC 3.6.1.1), no gene assigned.
Subsystem: Oxidative phosphorylation

- NAD+ + Prephenate → 3-(4-hydroxyphenyl)pyruvate + CO2 + NADH in the cytosol. prephenate dehydrogenase (EC 1.3.1.12), encoded by Tepidimicrobiaceae_MAG_10__testmultiplegenomes.RAST.CDS.1290.
- 2-Oxoglutarate + L-tyrosine ⇌ 3-(4-hydroxyphenyl)pyruvate + L-glutamate in the cytosol. Tyrosine Transaminase (EC 2.6.1.1, 2.6.1.5, 2.6.1.57), encoded by Tepidimicrobiaceae_MAG_10__testmultiplegenomes.RAST.CDS.1672 or Tepidimicrobiaceae_MAG_10__testmultiplegenomes.RAST.CDS.469.
Subsystem: Tyrosine metabolism

- ATP + Pyridoxal → ADP + H+ + Pyridoxal 5-phosphate in the cytosol. Pyridoxal Kinase (EC 2.7.1.35), no gene assigned.
- H2O + Pyridoxal 5-phosphate → phosphate + Pyridoxal in the cytosol. Pyridoxal 5-Phosphate Phosphatase (EC 3.1.3.74), encoded by Tepidimicrobiaceae_MAG_10__testmultiplegenomes.RAST.CDS.942.
Subsystem: Vitamin B6 metabolism

- ATP + Lipoate ⇌ lipoyl-AMP(1-) + Diphosphate in the cytosol. RE1944 (EC 2.7.7.63, 6.3.1.20), encoded by Tepidimicrobiaceae_MAG_10__testmultiplegenomes.RAST.CDS.572.
Subsystem: Lipoate metabolism

- ATP + H2O + selenomethionine → phosphate + Diphosphate + Se-Adenosylselenomethionine in the cytosol. Selenomethionine Adenosyltransferase (EC 2.5.1.6), encoded by Tepidimicrobiaceae_MAG_10__testmultiplegenomes.RAST.CDS.1218.
- ATP + H2O + Selenide → AMP + phosphate + Selenophosphate in the cytosol. Selenophosphate Synthase (EC 2.7.9.3), encoded by Tepidimicrobiaceae_MAG_10__testmultiplegenomes.RAST.CDS.884.
Subsystem: Selenoamino acid metabolism

- 2 H+ + 2 superoxide → Hydrogen peroxide + O2 in the cytosol. Superoxide Dismutase (EC 1.15.1.1), encoded by Tepidimicrobiaceae_MAG_10__testmultiplegenomes.RAST.CDS.1439.
Subsystem: ROS detoxification

- 4a-hydroxytetrahydrobiopterin → 6,7-dihydrobiopterin + H2O in the cytosol. Tetrahydrobiopterin-4A-Carbinolamine Dehydratase, encoded by Tepidimicrobiaceae_MAG_10__testmultiplegenomes.RAST.CDS.1357.
Subsystem: Tetrahydrobiopterin metabolism

- hydrogen cyanide + thiosulfate(2-) ⇌ H+ + Sulfite + thiocyanate in the cytosol. Thiosulfate Sulfurtransferase, encoded by Tepidimicrobiaceae_MAG_10__testmultiplegenomes.RAST.CDS.549.
- H+ + NADPH + Oxidized thioredoxin ⇌ NADP+ + Reduced thioredoxin in the cytosol. Thioredoxin reductase (EC 1.8.1.9), encoded by Tepidimicrobiaceae_MAG_10__testmultiplegenomes.RAST.CDS.945.
Subsystem: Sulfur metabolism

- H2O + Peptide-L-methionine + Oxidized thioredoxin ⇌ Peptide-L-methionine (R)-S-oxide + Reduced thioredoxin in the cytosol. Peptide-methionine thioredoxin-disulfide S-oxidoreductase, encoded by Tepidimicrobiaceae_MAG_10__testmultiplegenomes.RAST.CDS.378.
Subsystem: Others